Nucleotide metabolism in Homo sapiens
Subsystem of MCF-7 (SysBioChalmers/EnzymeConstrained_humanModels), a genome-scale metabolic model of Homo sapiens. It holds 129 reactions and 111 genes.

- ATP [mitochondria] + H2O [mitochondria] + 6.69344e-07 prot_Q9BY32 [extracellular] -> AMP [mitochondria] + PPi [mitochondria]. (No1), encoded by ITPA.
- ADP + H2O -> pmet_HMR_3999 in the extracellular. (arm), encoded by ENTPD1 or ENTPD8.
- ATP [cytosol] + thymidine [cytosol] + 9.85028e-07 prot_P04183 [extracellular] -> ADP [cytosol] + dTMP [cytosol]. (No1), encoded by TK1.
- H2O + UTP -> pmet_HMR_4061 in the extracellular. (arm), encoded by ENTPD1 or ENTPD8.
- GTP + H2O -> pmet_HMR_4136 in the extracellular. (arm), encoded by ENTPD2 or DNM2 or DNM1L or EEF1A2 or DNM1 or ENTPD1 or EFL1 or EEF1A1 or GFM2 or EEF2 or GFM1 or CANT1 or TUFM or ENTPD5 or ENTPD8 or ENTPD4 or ENTPD6.
- ATP + cytidine -> pmet_HMR_4180 in the cytosol. (arm), encoded by UCK1 or UCK2 or UCKL1.
- ATP + sulfate -> pmet_HMR_4185 in the cytosol. (arm), encoded by PAPSS1 or PAPSS2.
- adenylyl sulfate + ATP -> pmet_HMR_4186 in the cytosol. (arm), encoded by PAPSS1 or PAPSS2.
- H2O + IDP -> pmet_HMR_4342 in the extracellular. (arm), encoded by ENTPD2 or ENTPD1 or CANT1 or ENTPD5 or ENTPD8 or ENTPD4 or ENTPD6.
- ATP [mitochondria] + thymidine [mitochondria] + 9.85028e-07 prot_O00142 [extracellular] -> ADP [mitochondria] + dTMP [mitochondria]. (No1), encoded by TK2.
- ATP [cytosol] + deoxyadenosine [cytosol] + 1.54321e-06 prot_P00813 [extracellular] -> ADP [cytosol] + dAMP [cytosol]. (No1), encoded by ADA.
- 10-formyl-THF [cytosol] + GAR [cytosol] + 3.7037e-05 prot_P22102 [extracellular] -> N-formyl-GAR [cytosol] + THF [cytosol]. (No1), encoded by GART.
- ATP [mitochondria] + deoxyuridine [mitochondria] + 5.24109e-05 prot_O00142 [extracellular] -> ADP [mitochondria] + dUMP [mitochondria]. (No1), encoded by TK2.
- ATP [mitochondria] + dUMP [mitochondria] + 5.78704e-05 prot_P23919 [extracellular] -> ADP [mitochondria] + dUDP [mitochondria]. (No1), encoded by DTYMK.
- dUMP + H2O -> pmet_HMR_6626 in the mitochondria. (arm), encoded by NT5C or NT5M.
- DNA + H2O -> pmet_HMR_7163 in the cytosol. (arm), encoded by RAD1 or RAD9A or TREX2.
- ADP [mitochondria] + GDP [mitochondria] + 2.37417e-06 prot_Q9UIJ7 [extracellular] -> AMP [mitochondria] + GTP [mitochondria]. (No1), encoded by AK3.
- 2 UDP [cytosol] + 1.47754e-06 prot_P30085 [extracellular] -> UMP [cytosol] + UTP [cytosol]. (No1), encoded by CMPK1.
- CTP [cytosol] + UMP [cytosol] + 1.47754e-06 prot_P30085 [extracellular] -> CDP [cytosol] + UDP [cytosol]. (reversible) (No1), encoded by CMPK1.
- CDP [cytosol] + GDP [cytosol] + 7.30994e-06 prot_P30085 [extracellular] -> CMP [cytosol] + GTP [cytosol]. (No1), encoded by CMPK1.
- ADP [cytosol] + CDP [cytosol] + 1.47754e-06 prot_P30085 [extracellular] -> ATP [cytosol] + CMP [cytosol]. (No1), encoded by CMPK1.
- 0.18 ADP [cytosol] + 0.3 CDP [cytosol] + 0.34 GDP [cytosol] + 0.18 UDP [cytosol] + 3.7037e-06 prot_Q8TCS8 [extracellular] -> Pi [cytosol] + RNA [cytosol]. (No1), encoded by PNPT1.
- H2O + RNA -> pmet_HMR_7164 in the cytosol. (arm), encoded by RAD1 or RAD9A or TREX2.
- CDP [cytosol] + UDP [cytosol] + 1.47754e-06 prot_P30085 [extracellular] -> CTP [cytosol] + UMP [cytosol]. (No1), encoded by CMPK1.
- 0.18 ATP + 0.3 CTP + 0.34 GTP + 0.18 UTP -> pmet_HMR_7161 in the cytosol. (arm), encoded by POLR2J or POLR3B or RIPOR1 or POLR2B or POLR3E or POLR1H or POLR1A or TUT7 or PAPOLA or POLR2E or POLRMT or POLR2F or POLR2C or POLR2I or MTPAP or POLR3G or PAPOLG or POLR3GL or POLR1B or POLR3F or POLR1E or POLR2D or POLR2K or POLR3A or TUT1 or POLR3K or POLR2H or TENT2 or POLR2G or POLR3D or POLR1C or POLR2L or NQO1 or ENSG00000181222 or POLR3C or ENSG00000186184.
- CTP [cytosol] + dCMP [cytosol] + 3.80518e-06 prot_P30085 [extracellular] -> CDP [cytosol] + dCDP [cytosol]. (reversible) (No1), encoded by CMPK1.
- CDP [cytosol] + dGDP [cytosol] + 1.47754e-06 prot_P30085 [extracellular] -> CMP [cytosol] + dGTP [cytosol]. (No1), encoded by CMPK1.
- 0.3 dATP + 0.2 dCTP + 0.2 dGTP + 0.3 dTTP -> pmet_HMR_7160 in the cytosol. (arm), encoded by REV3L or POLA2 or POLQ or POLD1 or POLB or POLD3 or POLE2 or POLI or POLA1 or POLD2 or RFC5 or TENT4A or POLE4 or POLK or POLM or MYBBP1A or POLG or POLE3 or POLL or POLH or POLD4 or POLE or POLG2.
- dGTP [cytosol] + UMP [cytosol] + 1.47754e-06 prot_P30085 [extracellular] -> dGDP [cytosol] + UDP [cytosol]. (reversible) (No1), encoded by CMPK1.
- dGDP [cytosol] + UDP [cytosol] + 1.47754e-06 prot_P30085 [extracellular] -> dGTP [cytosol] + UMP [cytosol]. (No1), encoded by CMPK1.
- CMP [cytosol] + dGTP [cytosol] + 2.13675e-06 prot_P30085 [extracellular] -> CDP [cytosol] + dGDP [cytosol]. (reversible) (No1), encoded by CMPK1.
- CDP [cytosol] + dCDP [cytosol] + 1.47754e-06 prot_P30085 [extracellular] -> CTP [cytosol] + dCMP [cytosol]. (No1), encoded by CMPK1.
- CMP [cytosol] + CTP [cytosol] + 2.13675e-06 prot_P30085 [extracellular] -> 2 CDP [cytosol]. (reversible) (No1), encoded by CMPK1.
- 2 CDP [cytosol] + 1.47754e-06 prot_P30085 [extracellular] -> CMP [cytosol] + CTP [cytosol]. (No1), encoded by CMPK1.
- CDP [cytosol] + UDP [cytosol] + 1.47754e-06 prot_P30085 [extracellular] -> CMP [cytosol] + UTP [cytosol]. (No1), encoded by CMPK1.
- UMP [cytosol] + UTP [cytosol] + 1.47754e-06 prot_P30085 [extracellular] -> 2 UDP [cytosol]. (reversible) (No1), encoded by CMPK1.
- dCMP [cytosol] + UTP [cytosol] + 3.80518e-06 prot_P30085 [extracellular] -> dCDP [cytosol] + UDP [cytosol]. (reversible) (No1), encoded by CMPK1.
- dCDP [cytosol] + H2O [cytosol] + 2.98686e-05 prot_Q9H773 [extracellular] -> dCMP [cytosol] + Pi [cytosol]. (No1), encoded by DCTPP1.
- dCMP [cytosol] + H2O [cytosol] + 2.89352e-07 prot_P32321 [extracellular] -> dUMP [cytosol] + NH3 [cytosol]. (No1), encoded by DCTD.
- ATP [cytosol] + dUMP [cytosol] + 5.78704e-05 prot_P23919 [extracellular] -> ADP [cytosol] + dUDP [cytosol]. (reversible) (No1), encoded by DTYMK.
- dUDP [cytosol] + H2O [cytosol] + 4.2735e-06 prot_P33316 [extracellular] -> dUMP [cytosol] + Pi [cytosol]. (No1), encoded by DUT.
- ADP [cytosol] + dUDP [cytosol] + 5.78704e-05 prot_P23919 [extracellular] -> ATP [cytosol] + dUMP [cytosol]. (No1), encoded by DTYMK.
- dCMP [cytosol] + dGTP [cytosol] + 3.80518e-06 prot_P30085 [extracellular] -> dCDP [cytosol] + dGDP [cytosol]. (reversible) (No1), encoded by CMPK1.
- dCDP [cytosol] + UDP [cytosol] + 1.47754e-06 prot_P30085 [extracellular] -> dCTP [cytosol] + UMP [cytosol]. (No1), encoded by CMPK1.
- dCTP [cytosol] + UMP [cytosol] + 1.47754e-06 prot_P30085 [extracellular] -> dCDP [cytosol] + UDP [cytosol]. (reversible) (No1), encoded by CMPK1.
- dCDP [cytosol] + dGDP [cytosol] + 1.47754e-06 prot_P30085 [extracellular] -> dCMP [cytosol] + dGTP [cytosol]. (No1), encoded by CMPK1.
- dCMP [cytosol] + dCTP [cytosol] + 3.80518e-06 prot_P30085 [extracellular] -> 2 dCDP [cytosol]. (reversible) (No1), encoded by CMPK1.
- 2 dCDP [cytosol] + 1.47754e-06 prot_P30085 [extracellular] -> dCMP [cytosol] + dCTP [cytosol]. (No1), encoded by CMPK1.
- dATP [cytosol] + dCMP [cytosol] + 3.80518e-06 prot_P30085 [extracellular] -> dADP [cytosol] + dCDP [cytosol]. (reversible) (No1), encoded by CMPK1.
- dADP [cytosol] + UDP [cytosol] + 1.47754e-06 prot_P30085 [extracellular] -> dATP [cytosol] + UMP [cytosol]. (No1), encoded by CMPK1.
- dATP [cytosol] + UMP [cytosol] + 1.47754e-06 prot_P30085 [extracellular] -> dADP [cytosol] + UDP [cytosol]. (reversible) (No1), encoded by CMPK1.
- dADP [cytosol] + dCDP [cytosol] + 1.47754e-06 prot_P30085 [extracellular] -> dATP [cytosol] + dCMP [cytosol]. (No1), encoded by CMPK1.
- CMP [cytosol] + dATP [cytosol] + 2.13675e-06 prot_P30085 [extracellular] -> CDP [cytosol] + dADP [cytosol]. (reversible) (No1), encoded by CMPK1.
- CDP [cytosol] + dADP [cytosol] + 1.47754e-06 prot_P30085 [extracellular] -> CMP [cytosol] + dATP [cytosol]. (No1), encoded by CMPK1.
- CDP [cytosol] + dCDP [cytosol] + 1.47754e-06 prot_P30085 [extracellular] -> CMP [cytosol] + dCTP [cytosol]. (No1), encoded by CMPK1.
- CMP [cytosol] + dCTP [cytosol] + 2.13675e-06 prot_P30085 [extracellular] -> CDP [cytosol] + dCDP [cytosol]. (reversible) (No1), encoded by CMPK1.
- dCDP [cytosol] + UDP [cytosol] + 1.47754e-06 prot_P30085 [extracellular] -> dCMP [cytosol] + UTP [cytosol]. (No1), encoded by CMPK1.
- CMP [cytosol] + UTP [cytosol] + 2.13675e-06 prot_P30085 [extracellular] -> CDP [cytosol] + UDP [cytosol]. (reversible) (No1), encoded by CMPK1.
- GTP [cytosol] + UMP [cytosol] + 1.47754e-06 prot_P30085 [extracellular] -> GDP [cytosol] + UDP [cytosol]. (reversible) (No1), encoded by CMPK1.
- 2 UDP [nucleus] + 1.47754e-06 prot_P30085 [extracellular] -> UMP [nucleus] + UTP [nucleus]. (No1), encoded by CMPK1.
- CTP [nucleus] + UMP [nucleus] + 1.47754e-06 prot_P30085 [extracellular] -> CDP [nucleus] + UDP [nucleus]. (reversible) (No1), encoded by CMPK1.
- CDP [nucleus] + UDP [nucleus] + 1.47754e-06 prot_P30085 [extracellular] -> CTP [nucleus] + UMP [nucleus]. (No1), encoded by CMPK1.
- CTP [nucleus] + dCMP [nucleus] + 3.80518e-06 prot_P30085 [extracellular] -> CDP [nucleus] + dCDP [nucleus]. (reversible) (No1), encoded by CMPK1.
- CDP [nucleus] + dGDP [nucleus] + 1.47754e-06 prot_P30085 [extracellular] -> CMP [nucleus] + dGTP [nucleus]. (No1), encoded by CMPK1.
- dGTP [nucleus] + UMP [nucleus] + 1.47754e-06 prot_P30085 [extracellular] -> dGDP [nucleus] + UDP [nucleus]. (reversible) (No1), encoded by CMPK1.
- dGDP [nucleus] + UDP [nucleus] + 1.47754e-06 prot_P30085 [extracellular] -> dGTP [nucleus] + UMP [nucleus]. (No1), encoded by CMPK1.
- CMP [nucleus] + dGTP [nucleus] + 2.13675e-06 prot_P30085 [extracellular] -> CDP [nucleus] + dGDP [nucleus]. (reversible) (No1), encoded by CMPK1.
- ADP [nucleus] + CDP [nucleus] + 1.47754e-06 prot_P30085 [extracellular] -> ATP [nucleus] + CMP [nucleus]. (No1), encoded by CMPK1.
- CDP [nucleus] + dCDP [nucleus] + 1.47754e-06 prot_P30085 [extracellular] -> CTP [nucleus] + dCMP [nucleus]. (No1), encoded by CMPK1.
- CMP [nucleus] + CTP [nucleus] + 2.13675e-06 prot_P30085 [extracellular] -> 2 CDP [nucleus]. (reversible) (No1), encoded by CMPK1.
- CDP [nucleus] + GDP [nucleus] + 7.30994e-06 prot_P30085 [extracellular] -> CMP [nucleus] + GTP [nucleus]. (No1), encoded by CMPK1.
- 2 CDP [nucleus] + 1.47754e-06 prot_P30085 [extracellular] -> CMP [nucleus] + CTP [nucleus]. (No1), encoded by CMPK1.
- CDP [nucleus] + UDP [nucleus] + 1.47754e-06 prot_P30085 [extracellular] -> CMP [nucleus] + UTP [nucleus]. (No1), encoded by CMPK1.
- UMP [nucleus] + UTP [nucleus] + 1.47754e-06 prot_P30085 [extracellular] -> 2 UDP [nucleus]. (reversible) (No1), encoded by CMPK1.
- dCMP [nucleus] + UTP [nucleus] + 3.80518e-06 prot_P30085 [extracellular] -> dCDP [nucleus] + UDP [nucleus]. (reversible) (No1), encoded by CMPK1.
- dCDP [nucleus] + UDP [nucleus] + 1.47754e-06 prot_P30085 [extracellular] -> dCTP [nucleus] + UMP [nucleus]. (No1), encoded by CMPK1.
- dCTP [nucleus] + UMP [nucleus] + 1.47754e-06 prot_P30085 [extracellular] -> dCDP [nucleus] + UDP [nucleus]. (reversible) (No1), encoded by CMPK1.
- dCDP [nucleus] + dGDP [nucleus] + 1.47754e-06 prot_P30085 [extracellular] -> dCMP [nucleus] + dGTP [nucleus]. (No1), encoded by CMPK1.
- ADP [nucleus] + dCMP [nucleus] + 8.52079e-05 prot_P27707 [extracellular] -> ATP [nucleus] + deoxycytidine [nucleus]. (No1), encoded by DCK.
- ATP [nucleus] + deoxycytidine [nucleus] + 0.000694444 prot_P27707 [extracellular] -> ADP [nucleus] + dCMP [nucleus]. (reversible) (No1), encoded by DCK.
- dCMP [nucleus] + UDP [nucleus] + 8.52079e-05 prot_P27707 [extracellular] -> deoxycytidine [nucleus] + UTP [nucleus]. (No1), encoded by DCK.
- deoxycytidine [nucleus] + UTP [nucleus] + 0.00155183 prot_P27707 [extracellular] -> dCMP [nucleus] + UDP [nucleus]. (reversible) (No1), encoded by DCK.
- dCMP [nucleus] + dGTP [nucleus] + 3.80518e-06 prot_P30085 [extracellular] -> dCDP [nucleus] + dGDP [nucleus]. (reversible) (No1), encoded by CMPK1.
- 2 dCDP [nucleus] + 1.47754e-06 prot_P30085 [extracellular] -> dCMP [nucleus] + dCTP [nucleus]. (No1), encoded by CMPK1.
- dCMP [nucleus] + dCTP [nucleus] + 3.80518e-06 prot_P30085 [extracellular] -> 2 dCDP [nucleus]. (reversible) (No1), encoded by CMPK1.
- dADP [nucleus] + dCDP [nucleus] + 1.47754e-06 prot_P30085 [extracellular] -> dATP [nucleus] + dCMP [nucleus]. (No1), encoded by CMPK1.
- dATP [nucleus] + UMP [nucleus] + 1.47754e-06 prot_P30085 [extracellular] -> dADP [nucleus] + UDP [nucleus]. (reversible) (No1), encoded by CMPK1.
- dADP [nucleus] + UDP [nucleus] + 1.47754e-06 prot_P30085 [extracellular] -> dATP [nucleus] + UMP [nucleus]. (No1), encoded by CMPK1.
- dATP [nucleus] + dCMP [nucleus] + 3.80518e-06 prot_P30085 [extracellular] -> dADP [nucleus] + dCDP [nucleus]. (reversible) (No1), encoded by CMPK1.
- CDP [nucleus] + dADP [nucleus] + 1.47754e-06 prot_P30085 [extracellular] -> CMP [nucleus] + dATP [nucleus]. (No1), encoded by CMPK1.
- CMP [nucleus] + dATP [nucleus] + 2.13675e-06 prot_P30085 [extracellular] -> CDP [nucleus] + dADP [nucleus]. (reversible) (No1), encoded by CMPK1.
- CDP [nucleus] + dCDP [nucleus] + 1.47754e-06 prot_P30085 [extracellular] -> CMP [nucleus] + dCTP [nucleus]. (No1), encoded by CMPK1.
- CMP [nucleus] + dCTP [nucleus] + 2.13675e-06 prot_P30085 [extracellular] -> CDP [nucleus] + dCDP [nucleus]. (reversible) (No1), encoded by CMPK1.
- dCDP [nucleus] + UDP [nucleus] + 1.47754e-06 prot_P30085 [extracellular] -> dCMP [nucleus] + UTP [nucleus]. (No1), encoded by CMPK1.
- ATP [nucleus] + dCMP [nucleus] + 3.80518e-06 prot_P30085 [extracellular] -> ADP [nucleus] + dCDP [nucleus]. (reversible) (No1), encoded by CMPK1.
- ADP [nucleus] + dCDP [nucleus] + 1.47754e-06 prot_P30085 [extracellular] -> ATP [nucleus] + dCMP [nucleus]. (No1), encoded by CMPK1.
- dCMP [nucleus] + GTP [nucleus] + 3.80518e-06 prot_P30085 [extracellular] -> dCDP [nucleus] + GDP [nucleus]. (reversible) (No1), encoded by CMPK1.
- dCDP [nucleus] + GDP [nucleus] + 7.30994e-06 prot_P30085 [extracellular] -> dCMP [nucleus] + GTP [nucleus]. (No1), encoded by CMPK1.
- CMP [nucleus] + UTP [nucleus] + 2.13675e-06 prot_P30085 [extracellular] -> CDP [nucleus] + UDP [nucleus]. (reversible) (No1), encoded by CMPK1.
- GTP [nucleus] + UMP [nucleus] + 1.47754e-06 prot_P30085 [extracellular] -> GDP [nucleus] + UDP [nucleus]. (reversible) (No1), encoded by CMPK1.
- ATP [nucleus] + UMP [nucleus] + 1.47754e-06 prot_P30085 [extracellular] -> ADP [nucleus] + UDP [nucleus]. (reversible) (No1), encoded by CMPK1.
- GDP [cytosol] + UDP [cytosol] + 7.30994e-06 prot_P30085 [extracellular] -> GTP [cytosol] + UMP [cytosol]. (No1), encoded by CMPK1.
- GDP [nucleus] + UDP [nucleus] + 7.30994e-06 prot_P30085 [extracellular] -> GTP [nucleus] + UMP [nucleus]. (No1), encoded by CMPK1.
- ADP [nucleus] + UDP [nucleus] + 1.47754e-06 prot_P30085 [extracellular] -> ATP [nucleus] + UMP [nucleus]. (No1), encoded by CMPK1.
- dITP [cytosol] + H+ [cytosol] + H2O [cytosol] + 4.2735e-07 prot_Q9BY32 [extracellular] -> dIMP [cytosol] + PPi [cytosol]. (No1), encoded by ITPA.
- dIMP [cytosol] + H2O [cytosol] + 2.86074e-07 prot_Q8TCD5 [extracellular] -> deoxyinosine [cytosol] + H+ [cytosol] + Pi [cytosol]. (No1), encoded by NT5C.
- ADP-glucose + H2O -> pmet_HMR_8443 in the cytosol. (arm), encoded by NUDT5 or ADPRM or NUDT9.
- deoxyadenosine + H2O + 1.54321e-06 prot_P00813 -> deoxyinosine + NH3 in the extracellular. (No1), encoded by ADA.
- ATP + 2 H2O -> pmet_HMR_8474 in the extracellular. (arm), encoded by ENTPD2 or ENTPD1 or CANT1 or ENTPD5 or ENTPD8 or ENTPD4 or ENTPD6.
- H+ + NADPH + oxidized thioredoxin -> pmet_HMR_8482 in the mitochondria. (arm), encoded by TXNRD2 or TXNRD3 or TXNRD1.
- H2O + UMP -> pmet_HMR_8487 in the extracellular. (arm), encoded by NT5C3A or NT5E.
- H2O [cytosol] + XTP [cytosol] + 4.2735e-07 prot_Q9BY32 [extracellular] -> PPi [cytosol] + xanthosine-5-phosphate [cytosol]. (No1), encoded by ITPA.
- H2O [cytosol] + ITP [cytosol] + 4.2735e-07 prot_Q9BY32 [extracellular] -> IMP [cytosol] + PPi [cytosol]. (No1), encoded by ITPA.
- CMP [cytosol] + GTP [cytosol] + 2.13675e-06 prot_P30085 [extracellular] -> CDP [cytosol] + GDP [cytosol]. (reversible) (No1), encoded by CMPK1.
- ATP [cytosol] + CMP [cytosol] + 2.13675e-06 prot_P30085 [extracellular] -> ADP [cytosol] + CDP [cytosol]. (reversible) (No1), encoded by CMPK1.
- ATP [mitochondria] + CMP [mitochondria] + 2.13675e-06 prot_Q5EBM0 [extracellular] -> ADP [mitochondria] + CDP [mitochondria]. (reversible) (No1), encoded by CMPK2.
- ADP [mitochondria] + CDP [mitochondria] + 1.47754e-06 prot_Q5EBM0 [extracellular] -> ATP [mitochondria] + CMP [mitochondria]. (No1), encoded by CMPK2.
- AMP [mitochondria] + GTP [mitochondria] + 2.37417e-06 prot_Q9UIJ7 [extracellular] -> ADP [mitochondria] + GDP [mitochondria]. (reversible) (No1), encoded by AK3.
- ATP [nucleus] + CMP [nucleus] + 2.13675e-06 prot_P30085 [extracellular] -> ADP [nucleus] + CDP [nucleus]. (reversible) (No1), encoded by CMPK1.
- CMP [nucleus] + GTP [nucleus] + 2.13675e-06 prot_P30085 [extracellular] -> CDP [nucleus] + GDP [nucleus]. (reversible) (No1), encoded by CMPK1.
- ATP [cytosol] + deoxyuridine [cytosol] + 5.24109e-05 prot_P04183 [extracellular] -> ADP [cytosol] + dUMP [cytosol]. (No1), encoded by TK1.
- 2-deoxy-D-ribose-1-phosphate [cytosol] + uracil [cytosol] + 6.5591e-05 prot_Q16831 [extracellular] -> deoxyuridine [cytosol] + Pi [cytosol]. (No1), encoded by UPP1.
- deoxyuridine [cytosol] + Pi [cytosol] + 6.5591e-05 prot_Q16831 [extracellular] -> 2-deoxy-D-ribose-1-phosphate [cytosol] + uracil [cytosol]. (reversible) (No1), encoded by UPP1.
- ADP [mitochondria] + dTTP [mitochondria] + 1.98413e-07 prot_O00746 [extracellular] -> ATP [mitochondria] + dTDP [mitochondria]. (No1), encoded by NME4.
- ATP [mitochondria] + dTDP [mitochondria] + 2.08855e-05 prot_O00746 [extracellular] -> ADP [mitochondria] + dTTP [mitochondria]. (reversible) (No1), encoded by NME4.
- ADP [mitochondria] + dCTP [mitochondria] + 1.98413e-07 prot_O00746 [extracellular] -> ATP [mitochondria] + dCDP [mitochondria]. (No1), encoded by NME4.
- ATP [mitochondria] + dCDP [mitochondria] + 1.05219e-06 prot_O00746 [extracellular] -> ADP [mitochondria] + dCTP [mitochondria]. (reversible) (No1), encoded by NME4.
- adenosine [cytosol] + Pi [cytosol] + 0.000163399 prot_P00491 [extracellular] -> adenine [cytosol] + ribose-1-phosphate [cytosol]. (No1), encoded by PNP.
- adenine [cytosol] + ribose-1-phosphate [cytosol] + 2.52525e-06 prot_P00491 [extracellular] -> adenosine [cytosol] + Pi [cytosol]. (reversible) (No1), encoded by PNP.

Genes: DUT, ITPA, CMPK1, DTYMK, ENTPD1, ENTPD8, CMPK2, TK1, ENTPD2, DNM2, DNM1L, EEF1A2, DNM1, EFL1, EEF1A1, GFM2, EEF2, GFM1, CANT1, TUFM, ENTPD5, ENTPD4, ENTPD6, UCK1, UCK2, UCKL1, PAPSS1, PAPSS2, TK2, DCTD, DCTPP1, ADA, UPP1, GART, NT5C, NT5M, REV3L, POLA2, POLQ, POLD1, POLB, POLD3, POLE2, POLI, POLA1, POLD2, RFC5, TENT4A, POLE4, POLK, POLM, MYBBP1A, POLG, POLE3, POLL, POLH, POLD4, POLE, POLG2, POLR2J, POLR3B, RIPOR1, POLR2B, POLR3E, POLR1H, POLR1A, TUT7, PAPOLA, POLR2E, POLRMT, POLR2F, POLR2C, POLR2I, MTPAP, POLR3G, PAPOLG, POLR3GL, POLR1B, POLR3F, POLR1E, POLR2D, POLR2K, POLR3A, TUT1, POLR3K, POLR2H, TENT2, POLR2G, POLR3D, POLR1C, POLR2L, NQO1, ENSG00000181222, POLR3C, ENSG00000186184, PNPT1, RAD1, RAD9A, TREX2, AK3, NME4, NUDT5, ADPRM, NUDT9, DCK, TXNRD2, TXNRD3, TXNRD1, PNP, NT5C3A, NT5E